Cardiolipin Biosynthesis CL(22:6(4Z,7Z,10Z,13Z,16Z,19Z)/18:0/22:6(4Z,7Z,10Z,13Z,16Z,19Z)/18:2(9Z,12Z)) (SMP0072597, PW073613)

Organism: Mus musculus
Category: Metabolic

Summary
Cardiolipin (CL) is an important component of the inner mitochondrial membrane where it constitutes about 20% of the total lipid composition. It is essential for the optimal function of numerous enzymes that are involved in mitochondrial energy metabolism (Wikipedia). Cardiolipin biosynthesis occurs mainly in the mitochondria, but there also exists an alternative synthesis route for CDP-diacylglycerol that takes place in the endoplasmic reticulum. This second route may supplement this pathway. All membrane-localized enzymes are coloured dark green in the image. First, dihydroxyacetone phosphate (or glycerone phosphate) from glycolysis is used by the cytosolic enzyme glycerol-3-phosphate dehydrogenase [NAD(+)] to synthesize sn-glycerol 3-phosphate. Second, the mitochondrial outer membrane enzyme glycerol-3-phosphate acyltransferase esterifies an acyl-group to the sn-1 position of sn-glycerol 3-phosphate to form 1-acyl-sn-glycerol 3-phosphate (lysophosphatidic acid or LPA). Third, the enzyme 1-acyl-sn-glycerol-3-phosphate acyltransferase converts LPA into phosphatidic acid (PA or 1,2-diacyl-sn-glycerol 3-phosphate) by esterifying an acyl-group to the sn-2 position of the glycerol backbone. PA is then transferred to the inner mitochondrial membrane to continue cardiolipin synthesis. Fourth, magnesium-dependent phosphatidate cytidylyltransferase catalyzes the conversion of PA into CDP-diacylglycerol. Fifth, CDP-diacylglycerol--glycerol-3-phosphate 3-phosphatidyltransferase synthesizes phosphatidylglycerophosphate (PGP). Sixth, phosphatidylglycerophosphatase and protein-tyrosine phosphatase dephosphorylates PGP to form phosphatidylglycerol (PG). Last, cardiolipin synthase catalyzes the synthesis of cardiolipin by transferring a phosphatidyl group from a second CDP-diacylglycerol to PG. It requires a divalent metal cation cofactor.

Steps
1. NADH + Dihydroxyacetone phosphate + Hydrogen Ion => NAD + Glycerol 3-phosphate; enzyme: Glycerol-3-phosphate dehydrogenase [NAD(+)], cytoplasmic (Gpd1)
2. Docosahexaenoyl-CoA + Glycerol 3-phosphate => Coenzyme A + LPA(22:6(4Z,7Z,10Z,13Z,16Z,19Z)/0:0); enzyme: Glycerol-3-phosphate acyltransferase 1, mitochondrial (Gpam)
3. Stearoyl-CoA + LPA(22:6(4Z,7Z,10Z,13Z,16Z,19Z)/0:0) => Coenzyme A + PA(22:6(4Z,7Z,10Z,13Z,16Z,19Z)/18:0); enzyme: 1-acyl-sn-glycerol-3-phosphate acyltransferase epsilon (Agpat5)
4. Transport: PA(22:6(4Z,7Z,10Z,13Z,16Z,19Z)/18:0) [Mitochondrial Outer Membrane] => PA(22:6(4Z,7Z,10Z,13Z,16Z,19Z)/18:0) [Mitochondrial Inner Membrane]
5. Cytidine triphosphate + PA(22:6(4Z,7Z,10Z,13Z,16Z,19Z)/18:0) => Pyrophosphate + CDP-DG(22:6(4Z,7Z,10Z,13Z,16Z,19Z)/18:0); enzyme: Phosphatidate cytidylyltransferase 2 (Cds2); EC 2.7.7.41
6. Glycerol 3-phosphate + CDP-DG(22:6(4Z,7Z,10Z,13Z,16Z,19Z)/18:0) => Cytidine monophosphate + PGP(22:6(4Z,7Z,10Z,13Z,16Z,19Z)/18:0); enzyme: CDP-diacylglycerol--glycerol-3-phosphate 3-phosphatidyltransferase, mitochondrial (Pgs1); EC 2.7.8.5
7. Water + PGP(22:6(4Z,7Z,10Z,13Z,16Z,19Z)/18:0) => PG(22:6(4Z,7Z,10Z,13Z,16Z,19Z)/18:0) + Phosphate; enzyme: Phosphatidylglycerophosphatase and protein-tyrosine phosphatase 1 (Ptpmt1)
8. PG(22:6(4Z,7Z,10Z,13Z,16Z,19Z)/18:0) + CDP-DG(22:6(4Z,7Z,10Z,13Z,16Z,19Z)/18:2(9Z,12Z)) => Cytidine monophosphate + CL(22:6(4Z,7Z,10Z,13Z,16Z,19Z)/18:0/22:6(4Z,7Z,10Z,13Z,16Z,19Z)/18:2(9Z,12Z)); enzyme: Cardiolipin synthase (CMP-forming) (Crls1)

Linked pathways
Glycolysis via Dihydroxyacetone phosphate

Proteins
Glycerol-3-phosphate acyltransferase 1, mitochondrial (Gpam, Q61586); Phosphatidylglycerophosphatase and protein-tyrosine phosphatase 1 (Ptpmt1, Q66GT5); CDP-diacylglycerol--glycerol-3-phosphate 3-phosphatidyltransferase, mitochondrial (Pgs1, Q8BHF7); Phosphatidate cytidylyltransferase 2 (Cds2, Q99L43); 1-acyl-sn-glycerol-3-phosphate acyltransferase epsilon (Agpat5, Q9D1E8); Cardiolipin synthase (CMP-forming) (Crls1, Q80ZM8); Glycerol-3-phosphate dehydrogenase [NAD(+)], cytoplasmic (Gpd1, P13707)

Metabolites
CDP-DG(22:6(4Z,7Z,10Z,13Z,16Z,19Z)/18:0); CDP-DG(22:6(4Z,7Z,10Z,13Z,16Z,19Z)/18:2(9Z,12Z)); CL(22:6(4Z,7Z,10Z,13Z,16Z,19Z)/18:0/22:6(4Z,7Z,10Z,13Z,16Z,19Z)/18:2(9Z,12Z)); Coenzyme A; Cytidine monophosphate; Cytidine triphosphate; Dihydroxyacetone phosphate; Docosahexaenoyl-CoA; Glycerol 3-phosphate; Hydrogen Ion; LPA(22:6(4Z,7Z,10Z,13Z,16Z,19Z)/0:0); NAD; NADH; PA(22:6(4Z,7Z,10Z,13Z,16Z,19Z)/18:0); PG(22:6(4Z,7Z,10Z,13Z,16Z,19Z)/18:0); PGP(22:6(4Z,7Z,10Z,13Z,16Z,19Z)/18:0); Phosphate; Pyrophosphate; Stearoyl-CoA; Water